YL44 (AGStecher/OMM12-Resource): (S)-lactate fermentation to propanoate, acetate and hydrogen
Organism: Akkermansia muciniphila
13 reactions and 11 genes.

1. Acetyl-CoA:formate C-acetyltransferase, EC 2.3.1.54
   Pyruvate + CoA => Acetyl-CoA + Formate  (cytosol)
   Genes: QQR33625_1

2. (S)-malate:NAD+ oxidoreductase, EC 1.1.1.37
   NAD + L-Malate <=> H+ + NADH + Oxaloacetate  (cytosol)
   Genes: QQR33525_1

3. (R)-Methylmalonyl-CoA CoA-carbonylmutase, EC 5.4.99.2
   L-methylmalonyl-CoA <=> Succinyl-CoA  (cytosol)
   Genes: QQR34059_1 and QQR34060_1

4. (S)-malate hydro-lyase (fumarate-forming), EC 4.2.1.2
   L-Malate <=> H2O + Fumarate  (cytosol)
   Genes: QQR34226_1

5. fumarate reductase, EC 1.3.5.1
   Fumarate + Menaquinol 8 => Succinate + Menaquinone 8  (cytosol)
   Genes: QQR33131_1 and (QQR33218_1 or QQR34392_1)

6. fumarate reductase complex (i.e. FRD, involved in anaerobic respiration, repressed in aerobic respiration), EC 1.3.5.1
   Succinate + Ubiquinone-8 => Fumarate + Ubiquinol-8  (cytosol)
   Genes: QQR33218_1 or QQR34392_1

7. fumarate reductase, EC 1.3.5.1
   Fumarate + 2-Demethylmenaquinol 8 => Succinate + 2-Demethylmenaquinone 8  (cytosol)
   Genes: QQR33131_1 and (QQR33218_1 or QQR34392_1)

8. Succinic dehydrogenase, EC 1.3.5.1
   Succinate + Ubiquinone-6 => Fumarate + Ubiquinol-6  (cytosol)
   Genes: QQR33218_1 or QQR34392_1

9. succinate dehydrogenase (menaquinol 7:0 proton), EC 1.3.5.1
   Fumarate [cytosol] + mql7 [extracellular space] <=> Succinate [cytosol] + Menaquinone 7 [extracellular space]
   Genes: QQR33131_1 and (QQR33218_1 or QQR34392_1)

10. succinate dehydrogenase (methylmenaquinol 7: 0proton), EC 1.3.5.1
   Fumarate [cytosol] + methymenaquinol 7 [extracellular space] => Succinate [cytosol] + methylmenaquinone 7 [extracellular space]
   Genes: QQR33131_1 and (QQR33218_1 or QQR34392_1)

11. Methylmalonyl-CoA epimerase, EC 5.1.99.1
   L-methylmalonyl-CoA <=> D-methylmalonyl-CoA  (cytosol)

12. propanoyl-CoA:formate C-propanoyltransferase, EC 2.3.1.54
   CoA + 2-Oxobutyrate => Formate + Propionyl-CoA  (cytosol)
   Genes: QQR33625_1

13. methylmalonyl-CoA carboxy-lyase, EC 4.1.1.9
   H+ + L-methylmalonyl-CoA => CO2 + Propionyl-CoA  (cytosol)
   Genes: (QQR32353_1 or QQR33465_1) and QQR32356_1